output_pathwaytools_UTI89 (PaulineGHG/aucomana): fatty acid salvage
Organism: an organism or community that the file does not name
3 reactions and 7 genes.

1. multifunctional protein; 3-hydroxyacyl-CoA dehydrogenase
   (2E)-dec-2-enoyl-CoA + H2O => (S)-3-hydroxydecanoyl-CoA  (cytosol)
   Genes: (UTI89_C4622) or (UTI89_C4811) or (UTI89_C4431)

2. putative enzyme
   (S)-3-hydroxydecanoyl-CoA + NAD+ => 3-oxodecanoyl-CoA + NADH + H+  (cytosol)
   Genes: (UTI89_C2625) or (UTI89_C4431)

3. acetyl-CoA acetyltransferase
   3-oxodecanoyl-CoA + CoA => octanoyl-CoA + acetyl-CoA  (cytosol)
   Genes: (UTI89_C2506) or (UTI89_C4430) or (UTI89_C2626)

Genes: UTI89_C2625, UTI89_C4431, UTI89_C4622, UTI89_C4811, UTI89_C2506, UTI89_C4430, UTI89_C2626